1033739.3 (emmamglass/ProbioticsAndWomensHealth): Pantothenate and CoA biosynthesis
Organism: Kurthia massiliensis
15 reactions and 18 genes.
The model file names no subsystems; reactions are grouped by the subsystem or pathway that their identifiers have in BiGG, VMH, KEGG or MetaCyc, so a group may be only a fragment of its pathway.
Gene identifiers with a prefix, such as kur:ASO14_303, appear to be sequence matches in KEGG and can belong to other species.

reaction | equation | compartment | EC | gene rule | PMID
rxn06023_c: CoA:apo-[acyl-carrier-protein] pantetheinephosphotransferase | apo-ACP + CoA <=> ACP + Adenosine 3-5-bisphosphate | cytosol | 2.7.8.-, 2.7.8.7 | kur:ASO14_303 or acti:UA75_21480 or bby:CY96_29595 | -
rxn33164_c: Acetolactate Synthase | 2 Pyruvate + H+ => ALCTT + CO2 | cytosol | 2.2.1.6 | kur:ASO14_1588 or kur:ASO14_1589 | -
rxn33637_c: 2,3-Dihydroxy-3-Methylbutanoate:Nadp+ Oxidoreductase (Isomerizing) | NADPH + H+ + ALCTT <=> NADP + 2,3-Dihydroxy-isovalerate | cytosol | 1.1.1.86 | kur:ASO14_1587 | -
rxn32553_c: 2,3-Dihydroxy-3-methylbutanoate hydro-lyase | 2,3-Dihydroxy-isovalerate => H2O + 3-Methyl-2-oxobutanoate | cytosol | 4.2.1.9 | kur:ASO14_1590 | -
rxn30578_c: 3-CH3-2-OXOBUTANOATE-OH-CH3-XFER-RXN | H2O + 3-Methyl-2-oxobutanoate + 5-10-Methylenetetrahydrofolate <=> 2-Dehydropantoate + Tetrahydrofolate | cytosol | 2.1.2.11 | kur:ASO14_1961 | -
rxn37906_c: (R)-Pantoate:NADP+ 2-oxidoreductase | NADP + Pantoate <=> NADPH + H+ + 2-Dehydropantoate | cytosol | 1.1.1.169 | ddf:DEFDS_2126 | -
rxn02128_c: ATP:pantothenate 4'-phosphotransferase | Pantetheine + ATP <=> Phosphopantetheine + ADP + H+ | cytosol | 2.7.1.33, 2.7.1.34 | kur:ASO14_1906 | -
rxn32643_c: Pantetheine-Phosphate Adenylyltransferase | Phosphopantetheine + ATP => PPi + Dephospho-CoA | cytosol | 2.7.7.3 | lgy:T479_04400 | -
rxn33067_c: Dephospho-Coa Kinase | Dephospho-CoA + ATP => ADP + CoA + H+ | cytosol | 2.7.1.24 | lys:LBYS11_16905 or sna:Snas_3764 or teh:GKE56_03915 or amq:AMETH_2607 | -
rxn02176_c: Dephospho-CoA nucleotidohydrolase | H2O + Dephospho-CoA <=> AMP + 2 H+ + Phosphopantetheine | cytosol | 3.6.1.9 | tli:Tlie_0772 | -
rxn03047_c: ATP:pantothenate 4'-phosphotransferase | N-Pantothenoylcysteine + ATP <=> ADP + H+ + (R)-4'-Phosphopantothenoyl-L-cysteine | cytosol | 2.7.1.33 | kur:ASO14_1906 | -
rxn02341_c: N-[(R)-4'-Phosphopantothenoyl]-L-cysteine carboxy-lyase | (R)-4'-Phosphopantothenoyl-L-cysteine + H+ => CO2 + Phosphopantetheine | cytosol | 4.1.1.36 | kur:ASO14_2202 | -
R03018_c: ATP:pantothenate 4-phosphotransferase | PAN [extracellular] + H2O [cytosol] + ATP [cytosol] => ADP [cytosol] + Phosphate [cytosol] + H+ [cytosol] + PAN [cytosol] | several | - | - | -
rxn12510_c: ATP:pantothenate 4'-phosphotransferase | ATP + PAN <=> ADP + H+ + 4-phosphopantothenate | cytosol | 2.7.1.33 | kur:ASO14_1906 | -
rxn09177_c: (R)-4'-Phosphopantothenate:L-Cysteine Ligase | 4-phosphopantothenate + CTP + L-Cysteine => PPi + CMP + 2 H+ + (R)-4'-Phosphopantothenoyl-L-cysteine | cytosol | 6.3.2.5 | kur:ASO14_2202 or lys:LBYS11_07815 | -

Genes: kur:ASO14_303, acti:UA75_21480, bby:CY96_29595, kur:ASO14_1590, lys:LBYS11_16905, sna:Snas_3764, teh:GKE56_03915, amq:AMETH_2607, kur:ASO14_1588, kur:ASO14_1589, lgy:T479_04400, kur:ASO14_1961, kur:ASO14_2202, lys:LBYS11_07815, tli:Tlie_0772, ddf:DEFDS_2126, kur:ASO14_1906, kur:ASO14_1587